No description (dengxiao01/model_contorl): Reactions with no subsystem
Organism: Ralstonia pseudosolanacearum GMI1000
145 reactions and 134 genes.

- NADH + CO2 + 4-methyl-2-oxopentanoate <=> (2R,3S)-3-isopropylmalate + NAD(+) in the generic compartment 1. mnxr113436 (EC 1.1.1.85), encoded by leuB;leuB1;RSc1988;RS03417.
- (2S)-2-isopropylmalate <=> (2R,3S)-3-isopropylmalate in the generic compartment 1. mnxr113536 (EC 4.2.1.33), encoded by leuC;RSc1990;RS03558 or leuD;RSc1989;RS03557.
- NADH + H(+) + oxaloacetate + NH4(+) <=> L-aspartate + NAD(+) + H2O in the generic compartment 1. mnxr110863 (EC 1.4.1.21), encoded by nadX;RSp0722;RS01727.
- L-aspartate + NADP(+) + H2O <=> H(+) + oxaloacetate + NH4(+) + NADPH in the generic compartment 1. mnxr110864 (EC 1.4.1.21), encoded by nadX;RSp0722;RS01727.
- (S)-malate + a quinone <=> oxaloacetate + a quinol in the generic compartment 1. mnxr168787 (EC 1.1.5.4), encoded by mqo;RSp0814;RS01893.
- orotate + a quinol <=> (S)-dihydroorotate + a quinone in the generic compartment 1. mnxr166633 (EC 1.3.5.2), encoded by pyrD;RSc1619;RS03940.
- L-methionyl-[protein] + a quinone + H2O <=> L-methionyl-(S)-S-oxide-[protein] + a quinol in the generic compartment 1. mnxr169655, encoded by msrP;RSc2981;RS01260.
- [thioredoxin]-dithiol + L-methionyl-(S)-S-oxide-[protein] <=> [thioredoxin]-disulfide + L-methionyl-[protein] + H2O in the generic compartment 1. mnxr165651 (EC 1.8.4.11), encoded by msrA;RSc0764;RS05089.
- [thioredoxin]-dithiol + L-methionine (S)-S-oxide <=> [thioredoxin]-disulfide + L-methionine + H2O in the generic compartment 1. mnxr166062 (EC 1.8.4.11, 1.8.4.13), encoded by msrA;RSc0764;RS05089.
- [thioredoxin]-dithiol + L-methionyl-(R)-S-oxide-[protein] <=> [thioredoxin]-disulfide + L-methionyl-[protein] + H2O in the generic compartment 1. mnxr166328 (EC 1.8.4.12), encoded by msrB;RSc1747;RS02935.
- [thioredoxin]-dithiol + a hydroperoxide <=> [thioredoxin]-disulfide + a ribonucleoside + H2O in the generic compartment 1. mnxr171840 (EC 1.11.1.24), encoded by tpx;RSc2790;RS00057.
- L-methionyl-[protein] + a quinone + H2O <=> L-methionyl-(R)-S-oxide-[protein] + a quinol in the generic compartment 1. mnxr169656, encoded by msrP;RSc2981;RS01260.
- tRNA(Met) + ATP + L-methionine <=> diphosphate + AMP + L-Methionyl-tRNA (Met) in the generic compartment 1. mnxr165600 (EC 6.1.1.10), encoded by metG;metG1;RSc2381;RS01164.
- 2 oxidized [2Fe-2S]-[ferredoxin] + [[Fe-S] cluster scaffold protein carrying a second [4Fe-4S](2+) cluster] + N(6)-octanoyl-L-lysyl-[protein] + 2 (S)-S-adenosyl-L-methionine <=> 2 reduced [2Fe-2S]-[ferredoxin] + (R)-N(6)-dihydrolipoyl-L-lysyl-[protein] + [[Fe-S] cluster scaffold protein] + 2 5'-deoxyadenosine + 2 hydrogen sulfide + 4 Fe(3+) + 2 L-methionine in the generic compartment 1. mnxr165815 (EC 2.8.1.8), encoded by lipA;RSc0322;RS03289.
- 2 oxidized [2Fe-2S]-[ferredoxin] + NADPH <=> 2 reduced [2Fe-2S]-[ferredoxin] + NADP(+) in the generic compartment 1. mnxr166072 (EC 1.18.1.2, 1.18.1.7), encoded by RSc1139.
- (4R,5S)-dethiobiotin + 2 reduced [2Fe-2S]-[ferredoxin] + [sulfur carrier]-SH + 2 (S)-S-adenosyl-L-methionine <=> 2 oxidized [2Fe-2S]-[ferredoxin] + [sulfur carrier]-H + 2 5'-deoxyadenosine + biotin + 2 L-methionine in the generic compartment 1. mnxr166186 (EC 2.8.1.6), encoded by bioB;RSc0266.
- 2 oxidized [2Fe-2S]-[ferredoxin] + isopentenyl diphosphate + H2O <=> 2 reduced [2Fe-2S]-[ferredoxin] + (2E)-4-hydroxy-3-methylbut-2-enyl diphosphate in the generic compartment 1. mnxr166356 (EC 1.17.7.4), encoded by ispH;lytB;RSc2442;RS01352.
- 2 oxidized [2Fe-2S]-[ferredoxin] + dimethylallyl diphosphate + H2O <=> 2 reduced [2Fe-2S]-[ferredoxin] + (2E)-4-hydroxy-3-methylbut-2-enyl diphosphate in the generic compartment 1. mnxr166373 (EC 1.17.7.4), encoded by ispH;lytB;RSc2442;RS01352.
- 2 oxidized [2Fe-2S]-[ferredoxin] + 2-methyladenosine(2503) in 23S rRNA + S-adenosyl-L-homocysteine + 5'-deoxyadenosine + L-methionine <=> 2 reduced [2Fe-2S]-[ferredoxin] + adenosine(2503) in 23S rRNA + 2 (S)-S-adenosyl-L-methionine in the generic compartment 1. mnxr168241 (EC 2.1.1.192), encoded by rlmN;RSc1212.
- 2 oxidized [2Fe-2S]-[ferredoxin] + 2-methyladenosine(37) in tRNA + S-adenosyl-L-homocysteine + 5'-deoxyadenosine + L-methionine <=> 2 reduced [2Fe-2S]-[ferredoxin] + adenosine(37) in tRNA + 2 (S)-S-adenosyl-L-methionine in the generic compartment 1. mnxr168323 (EC 2.1.1.192), encoded by rlmN;RSc1212.
- adenosine(37) in tRNA + dimethylallyl diphosphate <=> N(6)-dimethylallyladenosine(37) in tRNA + diphosphate in the generic compartment 1. mnxr166489 (EC 2.5.1.75), encoded by miaA;RSc2564;RS00755.
- N(6)-dimethylallyladenosine(37) in tRNA + [sulfur carrier]-SH + 2 (S)-S-adenosyl-L-methionine + AH2 <=> 2-methylsulfanyl-N(6)-dimethylallyladenosine(37) in tRNA + [sulfur carrier]-H + S-adenosyl-L-homocysteine + 5'-deoxyadenosine + A + L-methionine in the generic compartment 1. mnxr167258 (EC 2.8.4.3), encoded by miaB;RSc0531.
- 3-methylsulfanyl-L-aspartate(89)-[ribosomal protein uS12]-hydrogen + [sulfur carrier]-H + S-adenosyl-L-homocysteine + 5'-deoxyadenosine + A + L-methionine <=> L-aspartate(89)-[ribosomal protein uS12]-hydrogen + [sulfur carrier]-SH + 2 (S)-S-adenosyl-L-methionine + AH2 in the generic compartment 1. mnxr167263 (EC 2.8.4.4), encoded by rimO;RSc1636.
- a fatty acyl-[ACP] + (S)-S-adenosyl-L-methionine <=> holo-[ACP] + S-methyl-5'-thioadenosine + an N-acyl-L-homoserine lactone in the generic compartment 1. mnxr165388 (EC 2.3.1.184), encoded by solI;RSc3286;RS02515.
- holo-[ACP] + adenosine 3',5'-bisphosphate <=> apo-[ACP] + CoA in the generic compartment 1. mnxr165507 (EC 2.7.8.7), encoded by acpS;RSc1067;RS04136.
- (3R)-hydroxytetradecanoyl-[ACP] + UDP-N-acetyl-alpha-D-glucosamine <=> holo-[ACP] + UDP-3-O-[(3R)-3-hydroxytetradecanoyl]-N-acetyl-alpha-D-glucosamine in the generic compartment 1. mnxr165636 (EC 2.3.1.129), encoded by lpxA;RSc1416;RS05276.
- octanoyl-[ACP] + L-lysyl-[protein] <=> holo-[ACP] + N(6)-octanoyl-L-lysyl-[protein] in the generic compartment 1. mnxr165895 (EC 2.3.1.181), encoded by lipB;RSc0323;RS03290.
- holo-[ACP] + CO2 + (S)-8-amino-7-oxononanoate <=> 6-carboxyhexanoyl-[ACP] + L-alanine in the generic compartment 1. mnxr168152 (EC 2.3.1.47), encoded by bioF;RSc1478.
- tRNA(Ala) + L-alanine + ATP <=> diphosphate + AMP + L-Alanyl-tRNA(Ala) in the generic compartment 1. mnxr165537 (EC 6.1.1.7), encoded by alaS;RSc0797;RS05040.
- a fatty acyl-[ACP] + phosphate <=> holo-[ACP] + an acyl phosphate in the generic compartment 1. mnxr168153 (EC 2.3.1.274), encoded by plsX;RSc1049;RS04184.
- holo-[ACP] + a UDP-2-N,3-O-bis[(3R)-3-hydroxyacyl]-alpha-D-glucosamine <=> a (3R)-hydroxyacyl-[ACP] + a UDP-3-O-[(3R)-3-hydroxyacyl]-alpha-D-glucosamine in the generic compartment 1. mnxr170150, encoded by lpxD;RSc1414;RS05278.
- a (2E)-enoyl-[ACP] + H2O <=> a (3R)-hydroxyacyl-[ACP] in the generic compartment 1. mnxr165582 (EC 4.2.1.59), encoded by fabZ;RSc1415;RS05277.
- an acyl phosphate + H2O <=> a carboxylate + phosphate in the generic compartment 1. mnxr165696 (EC 3.6.1.7), encoded by acyP1;RSc0219 or acyP2;RSc3370.
- [protein]-L-beta-isoaspartate alpha-methyl ester + S-adenosyl-L-homocysteine <=> [protein]-L-beta-isoaspartate + (S)-S-adenosyl-L-methionine in the generic compartment 1. mnxr165549 (EC 2.1.1.77), encoded by pcm;RSc1205.
- 5-methylaminomethyl-2-thiouridine(34) in tRNA + S-adenosyl-L-homocysteine <=> 5-aminomethyl-2-thiouridine(34) in tRNA + (S)-S-adenosyl-L-methionine in the generic compartment 1. mnxr166029 (EC 2.1.1.61), encoded by mnmC;RSc1709;RS02895.
- adenosine(1518)/adenosine(1519) in 16S rRNA + 4 (S)-S-adenosyl-L-methionine <=> N(6)-dimethyladenosine(1518)/N(6)-dimethyladenosine(1519) in 16S rRNA + 4 S-adenosyl-L-homocysteine in the generic compartment 1. mnxr166032 (EC 2.1.1.182), encoded by rsmA;ksgA;RSc0518;RS04973.
- guanosine(2251) in 23S rRNA + (S)-S-adenosyl-L-methionine <=> 2'-O-methylguanosine(2251) in 23S rRNA + S-adenosyl-L-homocysteine in the generic compartment 1. mnxr166326 (EC 2.1.1.185), encoded by rlmB;RSc1229;RS02736.
- a 2-methoxy-6-all-trans-polyprenyl-1,4-benzoquinol + (S)-S-adenosyl-L-methionine <=> a 6-methoxy-3-methyl-2-all-trans-polyprenyl-1,4-benzoquinol + S-adenosyl-L-homocysteine in the generic compartment 1. mnxr166539 (EC 2.1.1.201), encoded by ubiE;RSc0458;RS04441.
- a 6-methoxy-3-methyl-2-all-trans-polyprenyl-1,4-benzoquinol + AH2 + O2 <=> a 3-demethylubiquinol + A + H2O in the generic compartment 1. mnxr169580 (EC 1.14.99.60), encoded by coq7;RSc2854.
- a 3-demethylubiquinol + (S)-S-adenosyl-L-methionine <=> a ubiquinol + S-adenosyl-L-homocysteine in the generic compartment 1. mnxr168505 (EC 2.1.1.64), encoded by ubiG;RSc0898;RS04517.
- a 3-(all-trans-polyprenyl)benzene-1,2-diol + (S)-S-adenosyl-L-methionine <=> a 2-methoxy-6-(all-trans-polyprenyl)phenol + S-adenosyl-L-homocysteine in the generic compartment 1. mnxr166710 (EC 2.1.1.222), encoded by ubiG;RSc0898;RS04517.
- guanosine(37) in tRNA + (S)-S-adenosyl-L-methionine <=> N(1)-methylguanosine(37) in tRNA + S-adenosyl-L-homocysteine in the generic compartment 1. mnxr167225 (EC 2.1.1.228), encoded by trmD;RSc0935;RS04479.
- a menaquinol + S-adenosyl-L-homocysteine <=> a 2-demethylmenaquinol + (S)-S-adenosyl-L-methionine in the generic compartment 1. mnxr168197 (EC 2.1.1.163), encoded by ubiE;RSc0458;RS04441.
- 7-aminomethyl-7-carbaguanosine(34) in tRNA + (S)-S-adenosyl-L-methionine <=> epoxyqueuosine(34) in tRNA + adenine + L-methionine in the generic compartment 1. mnxr166753 (EC 2.4.99.17), encoded by queA;tsaA;RSc2712;RS00010.
- (8S)-3',8-cyclo-7,8-dihydroguanosine 5'-triphosphate + 5'-deoxyadenosine + A + L-methionine <=> (S)-S-adenosyl-L-methionine + GTP + AH2 in the generic compartment 1. mnxr169382 (EC 4.1.99.22), encoded by moaA;RSc1039;RS04211.
- N(7)-methylguanosine(46) in tRNA + S-adenosyl-L-homocysteine <=> guanosine(46) in tRNA + (S)-S-adenosyl-L-methionine in the generic compartment 1. mnxr168206 (EC 2.1.1.33), encoded by trmB;RSc0703;RS01608.
- uridine(2552) in 23S rRNA + (S)-S-adenosyl-L-methionine <=> 2'-O-methyluridine(2552) in 23S rRNA + S-adenosyl-L-homocysteine in the generic compartment 1. mnxr168209 (EC 2.1.1.166), encoded by rlmE;ftsJ;rrmJ;RSc1525;RS04752.
- guanosine(527) in 16S rRNA + (S)-S-adenosyl-L-methionine <=> N(7)-methylguanosine(527) in 16S rRNA + S-adenosyl-L-homocysteine in the generic compartment 1. mnxr168212 (EC 2.1.1.170), encoded by rsmG;RSc3327;RS02561.
- pseudouridine(1915) in 23S rRNA + (S)-S-adenosyl-L-methionine <=> N(3)-methylpseudouridine(1915) in 23S rRNA + S-adenosyl-L-homocysteine in the generic compartment 1. mnxr168217 (EC 2.1.1.177), encoded by rlmH;RSc2195;RS01404.
- 5-methyluridine(1939) in 23S rRNA + S-adenosyl-L-homocysteine <=> uridine(1939) in 23S rRNA + (S)-S-adenosyl-L-methionine in the generic compartment 1. mnxr168239 (EC 2.1.1.190), encoded by rlmD;rumA;RSc1209;RS02696.
- cytidine(1402) in 16S rRNA + (S)-S-adenosyl-L-methionine <=> N(4)-methylcytidine(1402) in 16S rRNA + S-adenosyl-L-homocysteine in the generic compartment 1. mnxr168244 (EC 2.1.1.199), encoded by rsmH;mraW;RSc2852;RS00253.
- N(6),N(6),N(6)-trimethyl-L-lysyl-[protein] + 3 S-adenosyl-L-homocysteine <=> L-lysyl-[protein] + 3 (S)-S-adenosyl-L-methionine in the generic compartment 1. mnxr170231, encoded by prmA;RSc2788;RS00059.
- N(6)-acetyl-L-lysyl-[protein] + NAD(+) + H2O <=> L-lysyl-[protein] + nicotinamide + 2''-O-acetyl-ADP-D-ribose in the generic compartment 1. mnxr168371 (EC 2.3.1.286), encoded by cobB;RSc1230;RS02737.
- N(6)-succinyl-L-lysyl-[protein] + NAD(+) + H2O <=> L-lysyl-[protein] + 2''-O-succinyl-ADP-D-ribose + nicotinamide in the generic compartment 1. mnxr169075, encoded by cobB;RSc1230;RS02737.
- AH2 + NH4(+) + a 2-oxocarboxylate <=> A + a D-alpha-amino acid + H2O in the generic compartment 1. mnxr165931, encoded by dadA1;dadA;RSc0926;RS04488 or dadA2;RSc2262;RS01297.
- L-cysteinyl-[protein] + 2-thiouridine(34) in tRNA + diphosphate + A + AMP <=> S-sulfanyl-L-cysteinyl-[protein] + uridine(34) in tRNA + AH2 + ATP in the generic compartment 1. mnxr168982 (EC 2.8.1.13), encoded by mnmA;trmU;RSc2723;RS00131.
- AH2 + H2O2 <=> A + 2 H2O in the generic compartment 1. mnxr189470 (EC 1.11.1.21), encoded by katG;RSc0776/RSc0775.
- tRNA + a D-alpha-amino acid <=> a D-aminoacyl-tRNA + H2O in the generic compartment 1. mnxr165638 (EC 3.1.1.96), encoded by dtd;RSc0497;RS05026.
- adenosine(37) in tRNA + L-threonylcarbamoyladenylate <=> N(6)-L-threonylcarbamoyladenosine(37) in tRNA + AMP in the generic compartment 1. mnxr167256 (EC 2.3.1.234), encoded by tsaD;gcp;RSc2219.
- reduced + 2-C-methyl-D-erythritol 2,4-cyclic diphosphate <=> oxidized + (2E)-4-hydroxy-3-methylbut-2-enyl diphosphate + H2O in the generic compartment 1. mnxr168366 (EC 1.17.7.3), encoded by ispG;RSc1215;RS02710.
- tRNA(Glu) + (S)-4-amino-5-oxopentanoate + NADP(+) <=> L-Glutamyl-tRNA(Glu) + NADPH in the generic compartment 1. mnxr165528 (EC 1.2.1.70), encoded by hemA;RSc2900;RS00197.
- tRNA(Glu) + ATP + L-glutamate <=> diphosphate + AMP + L-Glutamyl-tRNA(Glu) in the generic compartment 1. mnxr166281 (EC 6.1.1.17), encoded by gltX;RSc1179;RS04541.
- [protein]-disulfide + NADPH <=> [protein]-dithiol + NADP(+) in the generic compartment 1. mnxr165967 (EC 1.8.1.8), encoded by dsbD;RSc2990;RS01128.
- [protein]-disulfide + NADH <=> [protein]-dithiol + NAD(+) in the generic compartment 1. mnxr165966 (EC 1.8.1.8), encoded by dsbD;RSc2990;RS01128.
- 5,6-dihydrouridine(16) in tRNA + NAD(+) <=> uridine(16) in tRNA + NADH in the generic compartment 1. mnxr170048 (EC 1.3.1.88), encoded by dusC;RSc1635;RS03998.
- 5,6-dihydrouridine(16) in tRNA + NADP(+) <=> uridine(16) in tRNA + NADPH in the generic compartment 1. mnxr170047 (EC 1.3.1.88), encoded by dusC;RSc1635;RS03998.
- 2 NADH + 2-(4-dimethylaminophenyl)diazenylbenzoate + 2 H(+) <=> anthranilate + N,N-dimethyl-1,4-phenylenediamine + 2 NAD(+) in the generic compartment 1. mnxr192328 (EC 1.7.1.17, 1.7.1.6), encoded by azoR;RSp1258;RS05303.
- NADH + 2 a quinone <=> 2 a 1,4-benzosemiquinone + NAD(+) in the generic compartment 1. mnxr194530, encoded by azoR;RSp1258;RS05303.
- (R)-N(6)-dihydrolipoyl-L-lysyl-[protein] + (6R)-5,10-methylene-5,6,7,8-tetrahydrofolate + NH4(+) <=> (R)-N(6)-(S(8)-aminomethyldihydrolipoyl)-L-lysyl-[protein] + (6S)-5,6,7,8-tetrahydrofolate in the generic compartment 1. mnxr165842 (EC 2.1.2.10), encoded by gcvT;RSc3293;RS02522.
- N-formyl-L-methionyl-tRNA(fMet) + (6S)-5,6,7,8-tetrahydrofolate <=> L-methionyl-tRNA(fMet) + (6S)-10-formyltetrahydrofolate in the generic compartment 1. mnxr166347 (EC 2.1.2.9), encoded by fmt;RSc0072;RS02250.
- L-glutaminyl-[protein] + H2O <=> L-glutamyl-[protein] + NH4(+) in the generic compartment 1. mnxr165805 (EC 3.5.1.44), encoded by cheB;RSp1403;RS02055 or cheD;RSp1404.
- L-glutamyl-[protein] + methanol <=> [protein]-L-glutamate 5-O-methyl ester + H2O in the generic compartment 1. mnxr166262 (EC 3.1.1.61), encoded by cheB;RSp1403;RS02055.
- tRNA(Asx) + L-aspartate + ATP <=> L-aspartyl-tRNA(Asx) + diphosphate + AMP in the generic compartment 1. mnxr165943 (EC 6.1.1.23), encoded by aspS;RSc0466;RS04431.
- N(7)-methyl-GTP + H2O <=> diphosphate + N(7)-methyl-GMP + H(+) in the generic compartment 1. mnxr123377, encoded by RSc1046;RS04204.
- tRNA(Tyr) + ATP + L-tyrosine <=> diphosphate + AMP + L-Tyrosyl-tRNA(Tyr) in the generic compartment 1. mnxr165396 (EC 6.1.1.1), encoded by tyrS;RSc0496;RS05028.
- L-tyrosyl-[protein] + ATP <=> O-phospho-L-tyrosyl-[protein] + ADP in the generic compartment 1. mnxr165412 (EC 2.7.10.1, 2.7.10.2, 2.7.12.1, 2.7.12.2), encoded by epsB;RSp1018;RS02356.
- L-tyrosyl-[protein] + phosphate <=> O-phospho-L-tyrosyl-[protein] + H2O in the generic compartment 1. mnxr165423 (EC 3.1.3.48), encoded by epsP;RSp1019;RS02353.
- tRNA(n) + a ribonucleoside 5'-diphosphate <=> tRNA(n+1) + phosphate in the generic compartment 1. mnxr165416 (EC 2.7.7.56), encoded by rph;RSc2159;RS01443.
- tRNA(Val) + L-valine + ATP <=> diphosphate + AMP + L-Valyl-tRNA(Val) in the generic compartment 1. mnxr165425 (EC 6.1.1.9), encoded by valS;RSc2236;RS01363.
- aldehydo-D-glucose 6-phosphate <=> keto-D-fructose 6-phosphate in the generic compartment 1. mnxr165490 (EC 5.3.1.9), encoded by pgi;RSc1719;RS02909.
- 3-oxobutanoyl-[ACP] + CO2 + CoA <=> acetyl-CoA + carboxyacetyl-[acyl-carrier protein] in the generic compartment 1. mnxr165509 (EC 2.3.1.180), encoded by fabH;RSc1050;RS04180.
- N(6)-biotinyl-L-lysyl-[protein] + malonyl-CoA <=> N(6)-carboxybiotinyl-L-lysyl-[protein] + acetyl-CoA in the generic compartment 1. mnxr170349 (EC 2.1.3.15), encoded by accA;RSc1169;RS04560.
- tRNA(Ser) + ATP + L-serine <=> L-seryl-tRNA(Ser) + diphosphate + AMP in the generic compartment 1. mnxr165522 (EC 6.1.1.11), encoded by serS;RSc2337;RS01162.
- [protein-PII]-L-tyrosine + UTP <=> [protein-PII]-uridylyl-L-tyrosine + diphosphate in the generic compartment 1. mnxr165615 (EC 2.7.7.59), encoded by glnD;RSc1402;RS05290.
- [protein-PII]-L-tyrosine + UMP <=> [protein-PII]-uridylyl-L-tyrosine + H2O in the generic compartment 1. mnxr169247, encoded by glnD;RSc1402;RS05290.
- tRNA(Pro) + L-proline + ATP <=> diphosphate + AMP + L-Prolyl-tRNA(Pro) in the generic compartment 1. mnxr165659 (EC 6.1.1.15), encoded by proS;RSc2816.
- a tRNA precursor + 2 CTP + ATP <=> a tRNA with a 3' CCA end + 3 diphosphate in the generic compartment 1. mnxr165664 (EC 2.7.7.72), encoded by cca;RSc0085;RS02259.
- L-aspartyl-tRNA(Asn) + L-glutamine + ATP + H2O <=> ADP + L-glutamate + L-Asparaginyl-tRNA(Asn) + phosphate in the generic compartment 1. mnxr165672 (EC 6.3.5.6), encoded by gatB;RSc0054;RS01877 or gatC;RSc0058;RS01881.
- L-glutamyl-tRNA(Gln) + L-glutamine + ATP + H2O <=> ADP + L-glutamate + L-Glutaminyl-tRNA(Gln) + phosphate in the generic compartment 1. mnxr165884 (EC 6.3.5.7), encoded by gatA;RSc0057;RS01880 or gatB;RSc0054;RS01877 or gatC;RSc0058;RS01881.
- tRNA(Gln) + L-glutamine + ATP <=> diphosphate + AMP + L-Glutaminyl-tRNA(Gln) in the generic compartment 1. mnxr166071 (EC 6.1.1.18), encoded by glnS;RSc0791;RS05046.
- tRNA(His) + L-histidine + ATP <=> diphosphate + AMP + L-Histidyl-tRNA(His) in the generic compartment 1. mnxr165870 (EC 6.1.1.21), encoded by hisS;RSc1216;RS02790.
- tRNA(Cys) + ATP + L-cysteine <=> diphosphate + AMP + L-Cysteinyl-tRNA(Cys) in the generic compartment 1. mnxr165903 (EC 6.1.1.16), encoded by cysS;RSc1167;RS04577.
- ATP + a ribonucleoside 5'-diphosphate <=> ADP + a ribonucleoside 5'-triphosphate in the generic compartment 1. mnxr165929 (EC 2.7.4.6), encoded by ndk;RSc1211;RS02703.
- RNA(n) + a ribonucleoside 5'-triphosphate <=> RNA(n+1) + diphosphate in the generic compartment 1. mnxr166137 (EC 2.7.7.48, 2.7.7.6), encoded by rpoA;RSc2993;RS01122 or rpoB;RSc3034;RS04723 or rpoC;RSc3033;RS04724 or rpoZ;RSc2154;RS01448.
- RNA(n) + a ribonucleoside 5'-diphosphate <=> RNA(n+1) + phosphate in the generic compartment 1. mnxr166188 (EC 2.7.7.8), encoded by pnp;RSc2067.
- [(1->4)-alpha-D-glucosyl](n) + ADP-alpha-D-glucose <=> [(1->4)-alpha-D-glucosyl](n+1) + ADP in the generic compartment 1. mnxr165934 (EC 2.4.1.21), encoded by glgA;RSp0242;RS03725.
- D-ribulose 5-phosphate <=> H(+) + (2S)-2-hydroxy-3-oxobutyl phosphate + formate in the generic compartment 1. mnxr165949 (EC 4.1.99.12), encoded by ribB;RSp1191;RS04751.
- 6,7-dimethyl-8-(1-D-ribityl)lumazine + H(+) + phosphate + 2 H2O <=> (2S)-2-hydroxy-3-oxobutyl phosphate + 5-amino-6-(D-ribitylamino)uracil in the generic compartment 1. mnxr166461 (EC 2.5.1.78), encoded by ribH;RSc0712;RS05141.
- N-terminal N-formyl-L-methionyl-[peptide] + H2O <=> N-terminal L-methionyl-[peptide] + formate in the generic compartment 1. mnxr166349 (EC 3.5.1.88), encoded by def1;RSc0070;RS02248 or def2;RSc1399;RS05293.
- [glutamine synthetase]-L-tyrosine + ATP <=> [glutamine synthetase]-O(4)-(5'-adenylyl)-L-tyrosine + diphosphate in the generic compartment 1. mnxr165954 (EC 2.7.7.42), encoded by glnE;RSc2656;RS04556.
- [glutamine synthetase]-L-tyrosine + ADP <=> [glutamine synthetase]-O(4)-(5'-adenylyl)-L-tyrosine + phosphate in the generic compartment 1. mnxr168388 (EC 2.7.7.89), encoded by glnE;RSc2656;RS04556.
- alpha-D-ribose 1-phosphate + a purine nucleobase <=> a purine D-ribonucleoside + phosphate in the generic compartment 1. mnxr166047 (EC 2.4.2.1), encoded by ppnP;RSc2552;RS00731.
- tRNA(Arg) + ATP + L-arginine <=> diphosphate + AMP + L-Arginyl-tRNA(Arg) in the generic compartment 1. mnxr166084 (EC 6.1.1.19), encoded by argS;RSc0287;RS03254.
- L-lysyl-tRNA(Lys) + diphosphate + AMP <=> tRNA(Lys) + L-lysine + ATP in the generic compartment 1. mnxr166108 (EC 6.1.1.6), encoded by lysS;RSc1028;RS04223.
- cytidine(34) in tRNA(Ile2) + L-lysine + ATP <=> lysidine(34) in tRNA(Ile2) + diphosphate + AMP in the generic compartment 1. mnxr168393 (EC 6.3.4.19), encoded by tilS;RSc1170;RS04559.
- a 1,2-diacyl-sn-glycero-3-phospho-L-serine <=> a 1,2-diacyl-sn-glycero-3-phosphoethanolamine + CO2 in the generic compartment 1. mnxr166110 (EC 4.1.1.65), encoded by psd;RSc2074;RS03639.
- uridine(38/39/40) in tRNA <=> pseudouridine(38/39/40) in tRNA in the generic compartment 1. mnxr166205 (EC 5.4.99.12), encoded by truA;RSc1985;RS03414.
- CTP + 3-deoxy-alpha-D-manno-oct-2-ulosonate <=> CMP-3-deoxy-beta-D-manno-octulosonate + diphosphate in the generic compartment 1. mnxr166276 (EC 2.7.7.38), encoded by kdsB;RSc2532.
- [GlcNAc-(1->4)-Mur2Ac(oyl-L-Ala-gamma-D-Glu-L-Lys-D-Ala-D-Ala)](n)-di-trans,octa-cis-undecaprenyl diphosphate + beta-D-GlcNAc-(1->4)-Mur2Ac(oyl-L-Ala-gamma-D-Glu-L-Lys-D-Ala-D-Ala)-di-trans,octa-cis-undecaprenyl diphosphate <=> [GlcNAc-(1->4)-Mur2Ac(oyl-L-Ala-gamma-D-Glu-L-Lys-D-Ala-D-Ala)](n+1)-di-trans-octa-cis-undecaprenyl diphosphate + di-trans,octa-cis-undecaprenyl diphosphate in the generic compartment 1. mnxr166295 (EC 2.4.1.129), encoded by mtgA;RSc2776;RS00071.
- (RNA)-3'-(3'-phosphooxy-ribonucleotide) + ATP <=> (RNA)-3'-(2',3'-cyclophosphooxy)-ribonucleotide + diphosphate + AMP in the generic compartment 1. mnxr166311 (EC 6.5.1.4), encoded by rtcA;RSc0226;RS00658.
- tRNA(Trp) + ATP + L-tryptophan <=> diphosphate + AMP + L-Tryptophanyl-tRNA(Trp) in the generic compartment 1. mnxr166322 (EC 6.1.1.2), encoded by trpS;RSc1143;RS04610.
- guanosine(34) in tRNA + 7-aminomethyl-7-carbaguanine <=> 7-aminomethyl-7-carbaguanosine(34) in tRNA + guanine in the generic compartment 1. mnxr166324 (EC 2.4.2.29), encoded by tgt;RSc2713;RS00008.
- tRNA(Thr) + L-threonine + ATP <=> diphosphate + AMP + L-Threonyl-tRNA(Thr) in the generic compartment 1. mnxr166363 (EC 6.1.1.3), encoded by thrS;RSc1577;RS05795.
- [sulfur-carrier protein ThiS]-C-terminal Gly-NH-CH2-C(O)SH + 2-iminoacetate + 1-deoxy-D-xylulose 5-phosphate <=> [sulfur-carrier protein ThiS]-C-terminal Gly-Gly + 2-[(2R,5Z)-2-carboxy-4-methylthiazol-5(2H)-ylidene]ethyl phosphate + 2 H2O in the generic compartment 1. mnxr166478 (EC 2.8.1.10), encoded by thiG;RSc0109;RS00979.
- 2 [molybdopterin-synthase sulfur-carrier protein]-C-terminal Gly-NH-CH2-C(O)SH + cyclic pyranopterin phosphate + H2O <=> 2 [molybdopterin-synthase sulfur-carrier protein]-C-terminal Gly-Gly + molybdopterin in the generic compartment 1. mnxr166479 (EC 2.8.1.12), encoded by moaE;RSc1332;RS02854.
- a 4-hydroxy-3-all-trans-polyprenylbenzoate <=> a 2-all-trans-polyprenylphenol + CO2 in the generic compartment 1. mnxr168033 (EC 4.1.1.98), encoded by ubiD;RSc0708.
- uridine(1911/1915/1917) in 23S rRNA <=> pseudouridine(1911/1915/1917) in 23S rRNA in the generic compartment 1. mnxr168177 (EC 5.4.99.23), encoded by rluD;RSc1628;RS03991.
- uridine(55) in tRNA <=> pseudouridine(55) in tRNA in the generic compartment 1. mnxr168179 (EC 5.4.99.25), encoded by truB;RSc1291;RS02804.
- tRNA(Sec) + ATP + L-serine <=> L-seryl-tRNA(Sec) + diphosphate + AMP in the generic compartment 1. mnxr168189 (EC 6.1.1.11), encoded by serS;RSc2337;RS01162.
- 2 [Fe(II)cytochrome c] + nitrous oxide <=> 2 [Fe(III)cytochrome c] + N2 + H2O in the generic compartment 1. mnxr168271 (EC 1.7.2.4), encoded by nosZ;RSp1368;RS02090.
- L-seryl-[isocitrate dehydrogenase] + ATP <=> O-phospho-L-seryl-[isocitrate dehydrogenase] + ADP in the generic compartment 1. mnxr168356 (EC 2.7.11.5), encoded by aceK;RSc0278;RS03245.
- ATP + a 2'-deoxyribonucleoside 5'-diphosphate <=> ADP + a 2'-deoxyribonucleoside 5'-triphosphate in the generic compartment 1. mnxr168549 (EC 2.7.4.6), encoded by ndk;RSc1211;RS02703.
- DNA(n) + a 2'-deoxyribonucleoside 5'-triphosphate <=> DNA(n+1) + diphosphate in the generic compartment 1. mnxr166212 (EC 2.7.7.31, 2.7.7.49, 2.7.7.7), encoded by dnaE2;RSp0800;RS01907 or dinB;RSc1587;RS03949.
- [pyruvate, water dikinase] + ADP <=> [pyruvate, water dikinase]-phosphate + AMP in the generic compartment 1. mnxr168789 (EC 2.7.11.33), encoded by RSc1420;RS05272.
- [pyruvate, water dikinase] + diphosphate <=> [pyruvate, water dikinase]-phosphate + phosphate in the generic compartment 1. mnxr169242 (EC 2.7.4.28), encoded by RSc1420;RS05272.
- [HPr protein]-L-serine + ATP <=> [HPr protein]-O-phospho-L-serine + ADP in the generic compartment 1. mnxr168911, encoded by hprK;ptsK;RSc0405;RS03373.
- [HPr protein]-L-serine + diphosphate <=> [HPr protein]-O-phospho-L-serine + phosphate in the generic compartment 1. mnxr168912, encoded by hprK;ptsK;RSc0405;RS03373.
- N-terminal S-1,2-diacyl-sn-glyceryl-L-cysteinyl-[lipoprotein] + a glycerophospholipid <=> N-acyl-S-1,2-diacyl-sn-glyceryl-L-cysteinyl-[lipoprotein] + a 2-acyl-sn-glycero-3-phospholipid in the generic compartment 1. mnxr169169 (EC 2.3.1.269), encoded by lnt;RSc0527;RS04941.
- glycyl-tRNA(Ala) + H2O <=> tRNA(Ala) + glycine in the generic compartment 1. mnxr170128 (EC 3.1.1.96), encoded by dtd;RSc0497;RS05026.
- tRNA(Gly) + glycine + ATP <=> diphosphate + AMP + Glycyl-tRNA(Gly) in the generic compartment 1. mnxr165773 (EC 6.1.1.14), encoded by glyQ;RSc0526;RS04942 or glyS;RSc0524;RS04944.
- N(6)-lipoyl-L-lysyl-[glycine-cleavage complex H protein] + glycine <=> (R)-N(6)-(S(8)-aminomethyldihydrolipoyl)-L-lysyl-[glycine-cleavage complex H protein] + CO2 in the generic compartment 1. mnxr166338 (EC 1.4.4.2), encoded by gcvP;RSc3295;RS02524.
- L-tyrosyl-[protein] + ATP <=> O-(5'-adenylyl)-L-tyrosyl-[protein] + diphosphate in the generic compartment 1. mnxr170254 (EC 2.7.7.n1), encoded by selO;RSc1748;RS02936.
- L-threonyl-[protein] + ATP <=> 3-O-(5'-adenylyl)-L-threonyl-[protein] + diphosphate in the generic compartment 1. mnxr170255 (EC 2.7.7.n1), encoded by selO;RSc1748;RS02936.
- tRNA + an N-acyl-L-amino acid <=> N-acyl-L-alpha-aminoacyl-tRNA + H2O in the generic compartment 1. mnxr170284 (EC 3.1.1.29), encoded by pth;RSc0393;RS03361.
- L-cysteinyl-[prolipoprotein] + 1,2-diacyl-sn-glycero-3-phospho-(1'-sn-glycerol) <=> S-1,2-diacyl-sn-glyceryl-L-cysteinyl-[prolipoprotein] + sn-glycerol 1-phosphate in the generic compartment 1. mnxr170772 (EC 2.5.1.145), encoded by lgt;RSc2410;RS02708.
- 3-O-(5'-adenylyl)-L-seryl-[protein] + diphosphate <=> L-seryl-[protein] + ATP in the generic compartment 1. mnxr171047, encoded by selO;RSc1748;RS02936.
- phospho-5'-(DNA) + (DNA)-3'-(deoxyribonucleoside 5'-phosphate)-(2,3-dehydro-2,3-deoxyribose 5'-phosphate) <=> (DNA)-(deoxyribonucleoside 5'-phosphate)-(deoxyribose 5'-phosphate)-(deoxyribonucleoside 5'-phosphate) in the generic compartment 1. mnxr194631 (EC 4.2.99.18), encoded by mutM;fpg;RSc0399;RS03367.
- [protein]-peptidylproline (omega=0) <=> [protein]-peptidylproline (omega=180) in the generic compartment 1. reac80699395, encoded by surA;RSc0516 or tig;RSc1710;RS02896.
- tRNA(Leu) + L-leucine + ATP <=> diphosphate + AMP + L-Leucyl-tRNA(Leu) in the generic compartment 1. mnxr165482 (EC 6.1.1.4), encoded by leuS;RSc2744;RS00110.
- N-terminal L-lysyl-[protein] + L-Leucyl-tRNA(Leu) <=> N-terminal L-leucyl-L-lysyl-[protein] + tRNA(Leu) in the generic compartment 1. mnxr165527 (EC 2.3.2.6), encoded by aat;RSc1617;RS03980.
- N-terminal L-leucyl-L-glutamyl-[protein] + tRNA(Leu) <=> N-terminal L-glutamyl-[protein] + L-Leucyl-tRNA(Leu) in the generic compartment 1. mnxr169497 (EC 2.3.2.29), encoded by bpt;RSc1616;RS03979.
- N-terminal L-leucyl-L-arginyl-[protein] + tRNA(Leu) <=> N-terminal L-arginyl-[protein] + L-Leucyl-tRNA(Leu) in the generic compartment 1. mnxr169498 (EC 2.3.2.6), encoded by aat;RSc1617;RS03980.
- N-terminal L-aspartyl-[protein] + L-Leucyl-tRNA(Leu) <=> N-terminal L-leucyl-L-aspartyl-[protein] + tRNA(Leu) in the generic compartment 1. mnxr169499 (EC 2.3.2.29), encoded by bpt;RSc1616;RS03979.
- tRNA(Phe) + ATP + L-phenylalanine <=> diphosphate + AMP + L-Phenylalanyl-tRNA(Phe) in the generic compartment 1. mnxr166021 (EC 6.1.1.20), encoded by pheS;RSc1581;RS03943 or pheT;RSc1582;RS05825.
- an N-terminal L-alpha-aminoacyl-[protein] + L-Phenylalanyl-tRNA(Phe) <=> an N-terminal L-phenylalanyl-L-alpha-aminoacyl-[protein] + tRNA(Phe) in the generic compartment 1. mnxr168370 (EC 2.3.2.6), encoded by aat;RSc1617;RS03980.